One subsystem of Path2Models BMID000000142590, a genome-scale metabolic model of Corynebacterium pseudotuberculosis 31: 25 reactions and 21 genes.
The model assigns no subsystems; reactions are grouped by the KEGG pathway of their KEGG reaction, so a group may be only a fragment of its pathway. Arrows are two-way because the pipeline did not curate directions.

1. 5-phosphoribosylamine:diphosphate phospho-alpha-D-ribosyltransferase (glutamate-amidating), EC 2.4.2.14
   H2O + L-glutamine zwitterion + 5-phosphoribosyl diphosphate <-> diphosphate(3-) + 5-phosphonato-D-ribosylaminium(1-) + L-glutamate  (intracellular)
   Genes: Cp31_1714
   KEGG R01072

2. hydrogen-carbonate:L-glutamine amido-ligase (ADP-forming, carbamate-phosphorylating), EC 6.3.5.5
   H2O + 2 ATP + L-glutamine zwitterion + bicarbonate <-> 2 H(+) + carbamoyl phosphate(2-) + 2 ADP + L-glutamate + phosphate  (intracellular)
   Genes: Cp31_1138 or Cp31_1139
   KEGG R00575

3. carbamoyl-phosphate:L-aspartate carbamoyltransferase, EC 2.1.3.2
   H(+) + N-carbamoyl-L-aspartate(2-) + phosphate <-> carbamoyl phosphate(2-) + L-aspartate(1-)  (intracellular)
   Genes: Cp31_1141
   KEGG R01397

4. IMP:L-aspartate ligase (GDP-forming), EC 6.3.4.4
   H(+) + IMP(2-) + L-aspartate(1-) + GTP <-> 2 H(+) + GDP(2-) + N(6)-(1,2-dicarboxylatoethyl)-AMP(4-) + phosphate  (intracellular)
   Genes: Cp31_1843
   KEGG R01135

5. N6-(1,2-dicarboxyethyl)AMP AMP-lyase (fumarate-forming), EC 4.3.2.2
   AMP + fumarate(2-) <-> N(6)-(1,2-dicarboxylatoethyl)-AMP(4-)  (intracellular)
   Genes: Cp31_1726
   KEGG R01083

6. L-aspartate:L-glutamine amido-ligase (AMP-forming), EC 6.3.5.4
   H2O + ATP + L-glutamine zwitterion + L-aspartate(1-) <-> H(+) + diphosphate(3-) + AMP + L-asparagine zwitterion + L-glutamate  (intracellular)
   Genes: Cp31_1447 or Cp31_0374 or Cp31_1401
   KEGG R00578

7. L-Asparagine amidohydrolase, EC 3.5.1.1, 3.5.1.38, 3.5.5.4
   NH4(+) + L-aspartate(1-) <-> L-asparagine zwitterion + H2O  (intracellular)
   Genes: Cp31_0374 or Cp31_1401 or Cp31_1447
   KEGG R00485

8. L-aspartate:ammonia ligase (AMP-forming), EC 6.3.1.1, 6.3.5.4
   H(+) + diphosphate(3-) + AMP + L-asparagine zwitterion <-> NH4(+) + ATP + L-aspartate(1-)  (intracellular)
   Genes: Cp31_0374 or Cp31_1401 or Cp31_1447
   KEGG R00483

9. L-Citrulline:L-aspartate ligase (AMP-forming), EC 6.3.4.5
   H(+) + diphosphate(3-) + AMP + (N(omega)-L-arginino)succinate(1-) <-> L-citrulline zwitterion + ATP + L-aspartate(1-)  (intracellular)
   Genes: Cp31_0965
   KEGG R01954

10. L-Aspartate ammonia-lyase, EC 3.5.1.38, 4.3.1.1
   NH4(+) + fumarate(2-) <-> L-aspartate(1-)  (intracellular)
   Genes: Cp31_1052
   KEGG R00490

11. L-alanine:oxaloacetate aminotransferase, EC 2.6.1.12
   pyruvate + L-aspartate(1-) <-> L-alanine zwitterion + oxaloacetate  (intracellular)
   Genes: Cp31_1358 or Cp31_1915
   KEGG R00400

12. L-Alanine:2-oxoglutarate aminotransferase, EC 2.6.1.2
   pyruvate + L-glutamate <-> 2-oxoglutarate + L-alanine zwitterion  (intracellular)
   Genes: Cp31_1915 or Cp31_1358
   KEGG R00258

13. L-Glutamate:NADP+ oxidoreductase (deaminating), EC 1.4.1.13, 1.4.1.2, 1.4.1.3, 1.4.1.4
   H2O + NADP(+) + L-glutamate <-> H(+) + NH4(+) + 2-oxoglutarate + NADPH  (intracellular)
   Genes: Cp31_1359
   KEGG R00248

14. L-glutamate:NAD+ oxidoreductase (deaminating), EC 1.4.1.2, 1.4.1.3, 1.4.1.4
   H2O + NAD(+) + L-glutamate <-> H(+) + NADH(2-) + NH4(+) + 2-oxoglutarate  (intracellular)
   Genes: Cp31_1359
   KEGG R00243

15. L-glutamate:NAD+ oxidoreductase (transaminating), EC 1.4.1.14
   H(+) + NADH(2-) + 2-oxoglutarate + L-glutamine zwitterion <-> NAD(+) + 2 L-glutamate  (intracellular)
   Genes: Cp31_1359 or Cp31_1447
   KEGG R00093

16. L-Glutamate:ammonia ligase (ADP-forming), EC 6.3.1.2
   H(+) + L-glutamine zwitterion + ADP + phosphate <-> NH4(+) + ATP + L-glutamate  (intracellular)
   Genes: Cp31_1466 or Cp31_1480
   KEGG R00253

17. L-glutamine:D-fructose-6-phosphate isomerase (deaminating), EC 2.6.1.16
   L-glutamine zwitterion + beta-D-fructofuranose 6-phosphate(2-) <-> 2-ammonio-2-deoxy-D-glucopyranose 6-phosphate(1-) + L-glutamate  (intracellular)
   Genes: Cp31_1504 or Cp31_2057
   KEGG R00768

18. L-Glutamine amidohydrolase, EC 1.4.1.13, 1.4.7.1, 3.5.1.2, 3.5.1.38, 4.3.3.6, 6.3.5.4, 6.3.5.5
   H2O + L-glutamine zwitterion <-> NH4(+) + L-glutamate  (intracellular)
   Genes: Cp31_1466 or Cp31_1480
   KEGG R00256

19. L-Glutamate:NADP+ oxidoreductase (transaminating), EC 1.4.1.13
   H(+) + 2-oxoglutarate + L-glutamine zwitterion + NADPH <-> NADP(+) + 2 L-glutamate  (intracellular)
   Genes: Cp31_1359 or Cp31_1447
   KEGG R00114

20. L-Aspartate:2-oxoglutarate aminotransferase, EC 2.6.1.1
   oxaloacetate + L-glutamate <-> 2-oxoglutarate + L-aspartate(1-)  (intracellular)
   Genes: Cp31_1915
   KEGG R00355

21. Succinate-semialdehyde:NADP+ oxidoreductase, EC 1.2.1.16, 1.2.1.79
   2 H(+) + succinate(2-) + NADPH <-> 4-oxobutanoate + H2O + NADP(+)  (intracellular)
   Genes: Cp31_0646 or Cp31_1923
   KEGG R00714

22. Succinate-semialdehyde:NAD+ oxidoreductase, EC 1.2.1.16, 1.2.1.24
   2 H(+) + NADH(2-) + succinate(2-) <-> 4-oxobutanoate + H2O + NAD(+)  (intracellular)
   Genes: Cp31_0646 or Cp31_1923
   KEGG R00713

23. L-Alanine:NAD+ oxidoreductase (deaminating), EC 1.4.1.1
   H2O + L-alanine zwitterion + NAD(+) <-> H(+) + NADH(2-) + NH4(+) + pyruvate  (intracellular)
   Genes: Cp31_1358 or Cp31_1915
   KEGG R00396

24. L-Alanine:glyoxylate aminotransferase, EC 2.6.1.44
   pyruvate + glycine <-> L-alanine zwitterion + glyoxylate  (intracellular)
   Genes: Cp31_1358 or Cp31_1915
   KEGG R00369

25. 2-(Nomega-L-arginino)succinate arginine-lyase (fumarate-forming), EC 4.3.2.1
   L-argininium(1+) + fumarate(2-) <-> (N(omega)-L-arginino)succinate(1-)  (intracellular)
   Genes: Cp31_0966
   KEGG R01086

Genes: Cp31_1714, Cp31_1726, Cp31_1843, Cp31_1138, Cp31_1139, Cp31_1141, Cp31_1447, Cp31_0374, Cp31_1401, Cp31_0965, Cp31_1052, Cp31_0966, Cp31_1915, Cp31_1358, Cp31_0646, Cp31_1923, Cp31_1359, Cp31_1466, Cp31_1480, Cp31_1504, Cp31_2057

Subsystem: Alanine, aspartate and glutamate metabolism